Oxidative Phosphorylation in Geobacter sulfurreducens PCA
Subsystem of Geobacter sulfurreducens PCA (Dengtongchu/Genome-metabolic-model), a genome-scale metabolic model of Geobacter sulfurreducens PCA. It holds 27 reactions and 28 genes.
The model file names no subsystems; reactions are grouped by the subsystem or pathway that their identifiers have in BiGG, VMH, KEGG or MetaCyc, so a group may be only a fragment of its pathway.

- ATP [cytosol] + Calcium [extracellular space] + H2O [cytosol] → ADP [cytosol] + Calcium [cytosol] + H+ [cytosol] + Phosphate [cytosol]. Calcium transport via ABC system (EC 3.6.3.8), no gene assigned. Rhea 18105, 18106; MetaNetX MNXR96434.
- 2 Ferrocytochrome c C42H53FeN8O6S2 + 0.5 O2 → 2 Ferricytochrome c C42H52FeN8O6S2 + H2O in the cytosol. CYO1b, no gene assigned. MetaNetX MNXR96966.
- Hydrogen [cytosol] + 2 H+ [cytosol] + Ubiquinone-8 [cytosol] → 2 H+ [periplasm] + Ubiquinol-8 [cytosol]. Hydrogenase (ubiquinone-8: 2 protons) (periplasm), encoded by (AAR34112_1 and AAR34115_1) or (AAR34112_1 and AAR34113_1 and AAR34114_1 and AAR34115_1). Rhea 29059, 29060; MetaNetX MNXR100753.
- L-Lactate + Ubiquinone-8 → Pyruvate + Ubiquinol-8 in the cytosol. L-Lactate dehydrogenase (ubiquinone) (EC 1.1.2.3), encoded by AAR34994_1 and AAR34995_2. MetaNetX MNXR101273.
- H+ + NADH + Ubiquinone-8 → NAD+ + Ubiquinol-8 in the cytosol. NADH dehydrogenase (ubiquinone-8 ), encoded by AAR33825_1 or AAR36154_1. Rhea 29107, 29108; MetaNetX MNXR101872.
- 5 H+ + 3 NADH + Nitrite → 2 H2O + 3 NAD+ + Ammonium in the cytosol. Nitrite Reductase (NADH) (EC 1.7.1.15, 1.7.1.4), encoded by AAR35471_1. Rhea 24628, 24629; KEGG R00787; MetaNetX MNXR102062.
- ATP + Phosphate → ADP + Diphosphate in the cytosol. Polyphosphate kinase, encoded by AAR34058_1 or AAR36713_1.
- ATP + Diphosphate → ADP + Inorganic triphosphate in the cytosol. Polyphosphate kinase, encoded by AAR34058_1 or AAR36713_1.
- 2 O2 + Ubiquinol-8 → 2 H+ + 2 Superoxide anion + Ubiquinone-8 in the cytosol. Quinol monooxygenase (Ubiquinol-8), encoded by AAR33591_1. Rhea 29175, 29176; MetaNetX MNXR103392.
- Ubiquinol-8 [cytosol] + Tetrathionate [periplasm] → 2 H+ [periplasm] + Ubiquinone-8 [cytosol] + 2 Thiosulfate [periplasm]. Tetrathionate Dehydrogenase ubiquinone 8  periplasm, encoded by AAR33404_1. MetaNetX MNXR104781.
- 2 H+ [periplasm] + Menaquinol 8 [cytosol] + Thiosulfate [periplasm] → Hydrogen sulfide [periplasm] + 2 H+ [cytosol] + Menaquinone 8 [cytosol] + Sulfite [periplasm]. Thiosulfate Dehydrogenase menaquinone 8  periplasm, encoded by AAR34238_1. MetaNetX MNXR104960.
- Hydrogen [cytosol] + 2 H+ [cytosol] + Menaquinone 8 [cytosol] → 2 H+ [periplasm] + Menaquinol 8 [cytosol]. Hydrogenase (menaquinone8: 2 protons) (periplasm), encoded by (AAR34112_1 and AAR34115_1) or (AAR34112_1 and AAR34113_1 and AAR34114_1 and AAR34115_1). Rhea 29051, 29052; MetaNetX MNXR100754.
- 2 H+ [cytosol] + Menaquinol 8 [cytosol] + 0.5 O2 [cytosol] → H2O [cytosol] + 2 H+ [periplasm] + Menaquinone 8 [cytosol]. Cytochrome oxidase bd (menaquinol-8: 2 protons) (periplasm), encoded by AAR34591_1 and AAR34592_1 and AAR35014_1 and AAR35015_1. MetaNetX MNXR97032.
- L-Lactate + Menaquinone 8 → Menaquinol 8 + Pyruvate in the cytosol. L-Lactate dehydrogenase (menaquinone) (EC 1.1.2.3), encoded by AAR34994_1 and AAR34995_2. MetaNetX MNXR101275.
- Menaquinol 8 + 2 O2 → 2 H+ + Menaquinone 8 + 2 Superoxide anion in the cytosol. Quinol monooxygenase (menaquinol 8), encoded by AAR33591_1. Rhea 29183, 29184; MetaNetX MNXR103393.
- H+ + Menaquinone 8 + NADH → Menaquinol 8 + NAD+ in the cytosol. NADH dehydrogenase (menaquinone-8 & 0 protons), encoded by AAR34134_1 or AAR36154_1. Rhea 29243, 29244; MetaNetX MNXR101863.
- Menaquinol 8 [cytosol] + Tetrathionate [periplasm] → 2 H+ [periplasm] + Menaquinone 8 [cytosol] + 2 Thiosulfate [periplasm]. Tetrathionate Dehydrogenase menaquinone 8  periplasm, encoded by AAR33404_1. MetaNetX MNXR104779.
- H+ + Menaquinone 8 + NADPH → Menaquinol 8 + NADP+ in the cytosol. NADPH Quinone Reductase (Menaquinone-8), encoded by AAR34134_1 or (AAR33840_1 and AAR33841_1). Rhea 29115, 29116; MetaNetX MNXR101892.
- 2-Demethylmenaquinol 8 [cytosol] + 2 H+ [periplasm] + Thiosulfate [periplasm] → 2-Demethylmenaquinone 8 [cytosol] + Hydrogen sulfide [periplasm] + 2 H+ [cytosol] + Sulfite [periplasm]. Thiosulfate Dehydrogenase Demethylmenaquinol 8  periplasm, encoded by AAR34238_1. MetaNetX MNXR104961.
- 2-Demethylmenaquinone 8 [cytosol] + Hydrogen [cytosol] + 2 H+ [cytosol] → 2-Demethylmenaquinol 8 [cytosol] + 2 H+ [periplasm]. Hydrogenase (Demethylmenaquinone-8: 2 protons) (periplasm) (EC 1.18.99.1), encoded by (AAR34112_1 and AAR34115_1) or (AAR34112_1 and AAR34113_1 and AAR34114_1 and AAR34115_1). MetaNetX MNXR100755.
- 2-Demethylmenaquinol 8 [cytosol] + Tetrathionate [periplasm] → 2-Demethylmenaquinone 8 [cytosol] + 2 H+ [periplasm] + 2 Thiosulfate [periplasm]. Tetrathionate Dehydrogenase Demethylmenaquinol 8 periplasm, encoded by AAR33404_1. MetaNetX MNXR104780.
- 2-Demethylmenaquinone 8 + H+ + NADH → 2-Demethylmenaquinol 8 + NAD+ in the cytosol. NADH dehydrogenase (demethylmenaquinone-8 & 0 protons), encoded by AAR36154_1. Rhea 30507, 30508; MetaNetX MNXR101876.
- 2 H+ [periplasm] + Ubiquinol-8 [cytosol] + Thiosulfate [periplasm] → Hydrogen sulfide [periplasm] + 2 H+ [cytosol] + Ubiquinone-8 [cytosol] + Sulfite [periplasm]. Thiosulfate Dehydrogenase ubiquinone 8  periplasm, encoded by AAR34238_1. MetaNetX MNXR104962.
- H+ + NADPH + Oxidized thioredoxin → NADP+ + Reduced thioredoxin in the cytosol. Thioredoxin reductase (NADPH) (EC 1.6.4.5, 1.8.1.9), encoded by AAR33820_1 or AAR35378_1 or AAR36349_1 or AAR36670_1 or AAR36671_1 or AAR36836_1 or (AAR34697_1 and AAR35378_1). KEGG R02016; MetaNetX MNXR104766.
- Ubiquinol-8 [cytosol] + Trithionate [extracellular space] → 4 H+ [cytosol] + Ubiquinone-8 [cytosol] + Sulfite [extracellular space] + Thiosulfate [extracellular space]. Trithionate Reductase, encoded by AAR33404_1. MetaNetX MNXR104974.
- L-Carnitine + Crotonobetainyl-CoA ⇌ L-Carnitinyl-CoA + Crotonobetaine in the cytosol. Crotonobetainyl-CoA: carnitine CoA transferase (EC 2.8.3.21), no gene assigned. Rhea 28526, 28527; KEGG R10643; MetaNetX MNXR96899.
- L-Carnitinyl-CoA ⇌ Crotonobetainyl-CoA + H2O in the cytosol. Carnityl-CoA dehydratse (EC 4.2.1.149), no gene assigned. Rhea 28338, 28339; KEGG R10675; MetaNetX MNXR96900.